Phosphotransferase system (PTS) - Mycoplasma sp. SG1
KEGG pathway myp02060
Organism: Mycoplasma sp. SG1 (Prokaryotes > Bacteria > Mycoplasmatota > Mycoplasma)
Projected from a reference pathway through KEGG orthologs, so not all of it need apply to this organism.
Only part of this genome's gene assignments is listed here.
Class: Environmental Information Processing > Membrane transport

[Interactions and regulation (reference wiring, genes placed by orthology)]
  D-Glucose is linked to JRW51_01550 [crr] (relation type not given).
  JRW51_01550 [crr] is linked to D-Glucose 6-phosphate (relation type not given).
  Maltose/D-Glucose is linked to JRW51_01550 [crr] (relation type not given).
  JRW51_01550 [crr] is linked to Maltose 6'-phosphate/D-Glucose 6-phosphate (relation type not given).
  D-Glucose/D-Glucoside is linked to JRW51_02580 [ptsG]/JRW51_02665 [ptsG] (relation type not given).
  JRW51_02580 [ptsG]/JRW51_02665 [ptsG] is linked to D-Glucose 6-phosphate (relation type not given).
  Arbutin/Salicin/Cellobiose is linked to JRW51_01550 [crr] (relation type not given).
  JRW51_01550 [crr] is linked to Arbutin 6-phosphate/Salicin 6-phosphate/6-Phospho-beta-D-glucosyl-(1,4)-D-glucose (relation type not given).
  alpha,alpha-Trehalose is linked to JRW51_01550 [crr] (relation type not given).
  JRW51_01550 [crr] is linked to alpha,alpha'-Trehalose 6-phosphate (relation type not given).
  N-Acetylmuramate is linked to JRW51_01550 [crr] (relation type not given).
  JRW51_01550 [crr] is linked to N-Acetylmuramic acid 6-phosphate (relation type not given).

[Genes]
  JRW51_01550: PTS glucose transporter subunit IIA [K02777; EC 2.7.1.-]
  ptsP (JRW51_01540): phosphoenolpyruvate-protein phosphotransferase (PTS system enzyme I) [K08483; EC 2.7.3.9]
  JRW51_02580: PTS transporter subunit EIIC [K20118; EC 2.7.1.199]
  JRW51_02665: PTS transporter subunit EIIC [K20118; EC 2.7.1.199]
